Cardiolipin Biosynthesis CL(10:0/18:1(11Z)/22:1(11Z)/22:1(11Z)) (PW005746)

Organism: Saccharomyces cerevisiae S288C
Source: YMDB

Reactions of these enzymes among the pathway's metabolites:
1. CDP-DG(16:0/16:0) + Glycerol 3-phosphate => PGP(16:0/16:0) + hydron + Cytidine monophosphate; enzyme: CDP-diacylglycerol--glycerol-3-phosphate 3-phosphatidyltransferase (PGS1)
2. PGP(16:0/16:0) + water => phosphate + PG(16:0/16:0); enzyme: Phosphatidylglycerophosphatase GEP4, mitochondrial (GEP4)
3. PG(16:0/16:0) + CDP-DG(16:0/16:0) => Cytidine monophosphate + Hydrogen Ion + CL(10:0/18:1(11Z)/22:1(11Z)/22:1(11Z)); enzyme: Cardiolipin synthase (CRD1)
4. CL(10:0/18:1(11Z)/22:1(11Z)/22:1(11Z)) => 1-MLCL(0:0/16:0/16:0/16:0); enzyme: Cld1p (N1P9W4)
5. PA(10:0/18:1(11Z)) + Hydrogen Ion + Cytidine triphosphate => Pyrophosphate + CDP-DG(10:0/18:1(11Z)); enzyme: Phosphatidate cytidylyltransferase (CDS1), Phosphatidate cytidylyltransferase, mitochondrial (TAM41)
6. CDP-DG(10:0/18:1(11Z)) + Glycerol 3-phosphate => PGP(16:0/16:0) + Hydrogen Ion + Cytidine monophosphate; enzyme: CDP-diacylglycerol--glycerol-3-phosphate 3-phosphatidyltransferase (PGS1)
7. 2-MLCL(16:0/16:0/16:0/0:0) => CL(10:0/18:1(11Z)/22:1(11Z)/22:1(11Z)); enzyme: Taz1p (N1NWI7)

Proteins:
Probable 1-acyl-sn-glycerol-3-phosphate acyltransferase (SLC1, YDL052C, P33333); Glycerol-3-phosphate O-acyltransferase 1 (GPT1, YBL011W, P32784); Glycerol-3-phosphate O-acyltransferase 2 (GPT2, YKR067W, P36148); Lysophospholipid acyltransferase (ALE1, YOR175C, Q08548); CDP-diacylglycerol--glycerol-3-phosphate 3-phosphatidyltransferase (PGS1, YCL004W, P25578); Phosphatidate cytidylyltransferase (CDS1, YBR029C, P38221); Cardiolipin synthase (CRD1, YDL142C, Q07560); Lipase 5 (TGL5, YOR081C, Q12043); Lipase 4 (TGL4, YKR089C, P36165); Phosphatidylglycerophosphatase GEP4, mitochondrial (GEP4, YHR100C, P38812); Taz1p (N1NWI7); Cld1p (N1P9W4); Mitochondrial distribution and morphology protein 35 (MDM35, YKL053C-A, O60200); Mitochondrial distribution and morphology protein 10 (MDM10, YAL010C, P18409); Maintenance of mitochondrial morphology protein 1 (MMM1, YLL006W, P41800); Mitochondrial distribution and morphology protein 34 (MDM34, YGL219C, P53083); Phosphatidate cytidylyltransferase, mitochondrial (TAM41, YGR046W, P53230); Protein UPS1, mitochondrial (UPS1, YLR193C, Q05776); Lysophosphatidic acid:oleoyl-CoA acyltransferase 1 (LOA1, YPR139C, Q06508); Mitochondrial distribution and morphology protein 12 (MDM12, YOL009C, Q92328)

Metabolites:
Coenzyme A; Glycerol 3-phosphate; Pyrophosphate; LPA(16:0/0:0); Cytidine triphosphate; Palmityl-CoA; Dihydroxyacetone phosphate; Cytidine monophosphate; NADPH; NADP; hexadec-2-enoyl-CoA; palmitoyl-CoA; hydron; water; phosphate; PA(16:0/16:1(9Z)); CL(10:0/18:1(11Z)/22:1(11Z)/22:1(11Z)); 1-MLCL(0:0/16:0/16:0/16:0); 2-MLCL(16:0/16:0/16:0/0:0); CDP-DG(10:0/18:1(11Z)); CDP-DG(16:0/16:0); PA(10:0/18:1(11Z)); PGP(16:0/16:0); PG(16:0/16:0); Glycerone phosphate